# DNA replication - Chryseobacterium sp. 3008163
KEGG pathway chrs03030
Organism: Chryseobacterium sp. 3008163 (Prokaryotes > Bacteria > Bacteroidota > Chryseobacterium)
Genes are placed on KEGG's reference pathway by orthology. The organism may not use every step.
Only part of this genome's gene assignments is listed here.
Class: Genetic Information Processing > Replication and repair

Genes
* ligA (EAG08_16335): NAD-dependent DNA ligase LigA [K01972; EC 6.5.1.2]
* dnaB (EAG08_09650): replicative DNA helicase [K02314; EC 5.6.2.3]
* polA (EAG08_16250): DNA polymerase I [K02335; EC 2.7.7.7]
* dnaN (EAG08_18180): DNA polymerase III subunit beta [K02338; EC 2.7.7.7]
* holA (EAG08_02100): DNA polymerase III subunit delta [K02340; EC 2.7.7.7]
* EAG08_16650: DNA polymerase III subunit delta' [K02341; EC 2.7.7.7]
* EAG08_15120: 3'-5' exonuclease [K02342; EC 2.7.7.7]
* dnaX (EAG08_20265): DNA polymerase III subunit gamma/tau [K02343; EC 2.7.7.7]
* EAG08_09655: ribonuclease HI [K03469; EC 3.1.26.4]
* EAG08_07885: ribonuclease HII [K03470; EC 3.1.26.4]
